# Cardiolipin Biosynthesis CL(15:0/i-15:0/i-19:0/20:0) (SMP0663581)

Organism: Rattus norvegicus
Category: Metabolite Pathway / Metabolic
Propagated by homology from SMP0223068

## Description
Cardiolipin (CL) is an important component of the inner mitochondrial membrane where it constitutes about 20% of the total lipid composition. It is essential for the optimal function of numerous enzymes that are involved in mitochondrial energy metabolism (Wikipedia). Cardiolipin biosynthesis occurs mainly in the mitochondria, but there also exists an alternative synthesis route for CDP-diacylglycerol that takes place in the endoplasmic reticulum. This second route may supplement this pathway. All membrane-localized enzymes are coloured dark green in the image. First, dihydroxyacetone phosphate (or glycerone phosphate) from glycolysis is used by the cytosolic enzyme glycerol-3-phosphate dehydrogenase [NAD(+)] to synthesize sn-glycerol 3-phosphate. Second, the mitochondrial outer membrane enzyme glycerol-3-phosphate acyltransferase esterifies an acyl-group to the sn-1 position of sn-glycerol 3-phosphate to form 1-acyl-sn-glycerol 3-phosphate (lysophosphatidic acid or LPA). Third, the enzyme 1-acyl-sn-glycerol-3-phosphate acyltransferase converts LPA into phosphatidic acid (PA or 1,2-diacyl-sn-glycerol 3-phosphate) by esterifying an acyl-group to the sn-2 position of the glycerol backbone. PA is then transferred to the inner mitochondrial membrane to continue cardiolipin synthesis. Fourth, magnesium-dependent phosphatidate cytidylyltransferase catalyzes the conversion of PA into CDP-diacylglycerol. Fifth, CDP-diacylglycerol--glycerol-3-phosphate 3-phosphatidyltransferase synthesizes phosphatidylglycerophosphate (PGP). Sixth, phosphatidylglycerophosphatase and protein-tyrosine phosphatase dephosphorylates PGP to form phosphatidylglycerol (PG). Last, cardiolipin synthase catalyzes the synthesis of cardiolipin by transferring a phosphatidyl group from a second CDP-diacylglycerol to PG. It requires a divalent metal cation cofactor.

## References
PMID 15057822, PMID 22673903, PMID 15489334, PMID 15632090